One subsystem of AGORA2 Salmonella enterica subsp enterica serovar Enteritidis str 607308 19, a genome-scale metabolic model of Salmonella enterica subsp enterica serovar Enteritidis str 607308 19, version 2.01: 11 reactions and 17 genes.

reaction | equation | compartment | EC | gene rule | PMID
S Propane 1 2 diol dehydratase | (S)-propane-1,2-diol → Water + Propanal | cytosol | 4.2.1.28 | SEEE0819_RS28540 or SEEE0819_RS28530 or SEEE0819_RS28535 | -
Acetoacetyl Coenzyme A:Acetate Coa-Transferase | Acetoacetate + ATP + Coenzyme A → Acetoacetyl-CoA + AMP + Diphosphate | cytosol | 6.2.1.16 | unknown gene and SEEE0819_RS46090 | -
2-Oxobutanoate formate lyase | 2-Oxobutanoate + Coenzyme A → Formate + Propanoyl-CoA | cytosol | 2.3.1.54 | (SEEE0819_RS44005 or SEEE0819_RS44445 or SEEE0819_RS27000 or SEEE0819_RS32150) or SEEE0819_RS32150 | -
2-Methylcitrate Synthase | Water + Oxaloacetate + Propanoyl-CoA → 2-methylcitrate(3-) + Coenzyme A + proton | cytosol | 2.3.3.5 | SEEE0819_RS41810 | -
2-methylcitrate dehydratase | 2-methylcitrate(3-) → (Z)-but-2-ene-1,2,3-tricarboxylate + Water | cytosol | 4.2.1.79 | SEEE0819_RS41805 | -
2-methylisocitrate dehydratase | (Z)-but-2-ene-1,2,3-tricarboxylate + Water → (2S,3R)-3-hydroxybutane-1,2,3-tricarboxylate | cytosol | 4.2.1.99 | - | -
methylisocitrate lyase | (2S,3R)-3-hydroxybutane-1,2,3-tricarboxylate ⇌ Pyruvate + Succinate | cytosol | 4.1.3.30 | SEEE0819_RS41815 | -
Phosphate acetyltransferase | hydrogenphosphate + Propanoyl-CoA → Coenzyme A + Propanoyl phosphate | cytosol | 2.3.1.8 | SEEE0819_RS25795 | -
Propionate kinase | ADP + Propanoyl phosphate ⇌ ATP + Propionate | cytosol | 2.7.2.1 | (SEEE0819_RS32155 or SEEE0819_RS25800) or SEEE0819_RS32155 or SEEE0819_RS28455 | -
Acetate Coenzyme A Ligase (ADP-Forming) | ATP + Coenzyme A + Propionate → ADP + hydrogenphosphate + Propanoyl-CoA | cytosol | 6.2.1.13 | SEEE0819_RS41800 and SEEE0819_RS29660 | -
Acetyl Coenzyme A Synthase (Propionate) | ATP + Coenzyme A + Propionate → AMP + Propanoyl-CoA + Diphosphate | cytosol | 6.2.1.17 | SEEE0819_RS41800 | -

Genes: SEEE0819_RS28540, SEEE0819_RS28530, SEEE0819_RS28535, SEEE0819_RS46090, SEEE0819_RS41800, SEEE0819_RS29660, SEEE0819_RS41805, SEEE0819_RS41815, SEEE0819_RS41810, SEEE0819_RS44005, SEEE0819_RS44445, SEEE0819_RS27000, SEEE0819_RS32150, SEEE0819_RS32155, SEEE0819_RS25800, SEEE0819_RS28455, SEEE0819_RS25795

Subsystem: Propanoate metabolism